KBase model GCF_000063585.1: D-Glutamine and D-glutamate metabolism
Organism: Clostridium botulinum A str. ATCC 3502
3 reactions and 4 genes.
The model file names no subsystems; reactions are grouped by the subsystem or pathway that their identifiers have in BiGG, VMH, KEGG or MetaCyc, so a group may be only a fragment of its pathway.

1. UDP-N-acetylmuramate:L-alanine ligase (ADP-forming), EC 6.3.2.8
   ATP + L-Alanine + UDP-MurNAc -> ADP + Phosphate + H+ + UDP-N-acetylmuramoyl-L-alanine  (cytosol)
   Genes: CBO_RS15515 [CBO3158] and murC [CBO3548]

2. UDP-N-acetylmuramoyl-L-alanine:D-glutamate ligase(ADP-forming), EC 6.3.2.9
   ATP + D-Glutamate + UDP-N-acetylmuramoyl-L-alanine -> ADP + Phosphate + H+ + UDP-N-acetylmuramoyl-L-alanyl-D-glutamate  (cytosol)
   Genes: murD [CBO3516]

3. glutamate racemase, EC 5.1.1.3
   L-Glutamate <-> D-Glutamate  (cytosol)
   Genes: murI [CBO3562]